# alpha-Linolenic acid metabolism - Xanthomonas sp. GW
KEGG pathway xag00592
Organism: Xanthomonas sp. GW (Prokaryotes > Bacteria > other Gammaproteobacteria > Xanthomonas)
Derived from the reference map by orthology, which does not show that the pathway is active here.
Class: Metabolism > Lipid metabolism

## Reactions
* 3-Oxo-OPC8-CoA => OPC6-CoA. OPC6-CoA + Acetyl-CoA <=> CoA + 3-Oxo-OPC8-CoA (R07891, EC 2.3.1.16). Catalysed by acetyl-CoA acyltransferase: fadA (HEP73_02043).
* 3-Oxo-OPC6-CoA => OPC4-CoA. OPC4-CoA + Acetyl-CoA <=> CoA + 3-Oxo-OPC6-CoA (R07895, EC 2.3.1.16). Catalysed by acetyl-CoA acyltransferase: fadA.
* 3-Oxo-OPC4-CoA => (+)-7-Isojasmonic acid CoA. (+)-7-Isojasmonic acid CoA + Acetyl-CoA <=> CoA + 3-Oxo-OPC4-CoA (R07899, EC 2.3.1.16). Catalysed by acetyl-CoA acyltransferase: fadA.
* Phosphatidylcholine => (9Z,12Z,15Z)-Octadecatrienoic acid. Phosphatidylcholine + H2O <=> 1-Acyl-sn-glycero-3-phosphocholine + (9Z,12Z,15Z)-Octadecatrienoic acid (R07859, EC 3.1.1.4). Catalysed by phospholipase A1/A2: HEP73_01851.
* Phosphatidylcholine => (9Z,12Z,15Z)-Octadecatrienoic acid. Phosphatidylcholine + H2O <=> 2-Acyl-sn-glycero-3-phosphocholine + (9Z,12Z,15Z)-Octadecatrienoic acid (R07860, EC 3.1.1.32). Catalysed by phospholipase A1/A2: HEP73_01851.
